P_copri_DSM18205 (cumbof/muODE): uracil degradation I (reductive)
Organism: an organism or community that the file does not name
3 reactions and 1 gene.

1. 5,6-Dihydrouracil:NADP+ oxidoreductase (rxn00720_c0), EC 1.3.1.2
   NADP + Hydrouracil <-> H+ + NADPH + Uracil  (cytosol)
   Genes: NZ_GG662014_1_718

2. 5,6-Dihydrothymine:NADP+ oxidoreductase (rxn01028_c0), EC 1.3.1.2
   NADP + Dihydrothymine <-> H+ + NADPH + Thymine  (cytosol)
   Genes: NZ_GG662014_1_718

3. 5,6-dihydro-5-fluorouracil:NADP+ 5-oxidoreductase (rxn11754_c0), EC 1.3.1.2
   H+ + NADPH + 5-FU <-> NADP + 5-Fluorodihydrouracil  (cytosol)
   Genes: NZ_GG662014_1_718